Cardiolipin Biosynthesis CL(12:0/12:0/20:1(11Z)/22:1(11Z)) (SMP0005269, PW006067)

Organism: Saccharomyces cerevisiae
Category: Metabolic

Reactions:
1. Hydrogen Ion + Glycerone phosphate + NADPH => NADP + Glycerol 3-phosphate
2. (2E)-Hexadecenoyl-CoA + Glycerol 3-phosphate => Coenzyme A + 1-palmitoylglycerol 3-phosphate; catalysed by Glycerol-3-phosphate O-acyltransferase (GPT2, SCT1)
3. Palmityl-CoA + 1-palmitoylglycerol 3-phosphate => Coenzyme A + PA(12:0/12:0); catalysed by oleoyl-CoA: lysophosphatidate acyltransferase (LOA1, ALE1, TGL4, SLC1, TGL5)
4. Transport: PA(12:0/12:0) [Endoplasmic Reticulum] => PA(12:0/12:0) [Mitochondrial Outer Membrane]; transporter: ERMES COMPLEX (MMM1, MDM12, MDM10, MDM34)
5. Transport: PA(12:0/12:0) [Mitochondrial Outer Membrane] => PA(12:0/12:0) [Inner Membrane]; transporter: Ups1/Mdm35p heterodimer (UPS1, MDM35)
6. Cytidine triphosphate + Hydrogen Ion + PA(12:0/12:0) => CDP-DG(12:0/12:0) + Pyrophosphate; catalysed by Phosphatidate cytidylyltransferase (CDS1, TAM41); EC 2.7.7.41
7. CDP-DG(12:0/12:0) + Glycerol 3-phosphate => Cytidine monophosphate + PGP(12:0/12:0) + Hydrogen Ion; catalysed by CDP-diacylglycerol--glycerol-3-phosphate 3-phosphatidyltransferase (PGS1); EC 2.7.8.5
8. Water + PGP(12:0/12:0) => PG(12:0/12:0) + Phosphate; catalysed by Phosphatidylglycerophosphatase GEP4, mitochondrial (GEP4); EC 3.1.3.27
9. PG(12:0/12:0) + CDP-DG(16:0/16:0) => Cytidine monophosphate + Hydrogen Ion + CL(12:0/12:0/20:1(11Z)/22:1(11Z)); catalysed by Cardiolipin synthase (CMP-forming) (CRD1); EC 2.7.8.41
10. CL(12:0/12:0/20:1(11Z)/22:1(11Z)) => CL(12:0/12:0/20:1(11Z)/22:1(11Z)) (the change is not specified)
11. CL(12:0/12:0/20:1(11Z)/22:1(11Z)) => 1-MLCL(0:0/16:0/16:0/16:0); catalysed by lipase Cldp1 (CENPK1137D_3078)
12. 1-MLCL(0:0/16:0/16:0/16:0) => 2-MLCL(12:0/12:0/20:1(11Z)/0:0)
13. 2-MLCL(12:0/12:0/20:1(11Z)/0:0) => 2-MLCL(12:0/12:0/20:1(11Z)/0:0) (the change is not specified)
14. 2-MLCL(12:0/12:0/20:1(11Z)/0:0) => CL(12:0/12:0/20:1(11Z)/22:1(11Z)); catalysed by transacylase Taz1p (CENPK1137D_1833)

Proteins:
Glycerol-3-phosphate O-acyltransferase 2 (GPT2, P36148); Glycerol-3-phosphate O-acyltransferase 1 (SCT1, P32784); acyl-CoA:lyso-phospholipid acyltransferase (ALE1, Q08548); Probable 1-acyl-sn-glycerol-3-phosphate acyltransferase (SLC1, P33333); Lipase 4 (TGL4, P36165); Lysophosphatidic acid:oleoyl-CoA acyltransferase 1 (LOA1, Q06508); Lipase 5 (TGL5, Q12043); CDP-diacylglycerol--glycerol-3-phosphate 3-phosphatidyltransferase (PGS1, P25578); Phosphatidate cytidylyltransferase, mitochondrial (TAM41, P53230); Phosphatidylglycerophosphatase GEP4, mitochondrial (GEP4, P38812); Protein UPS1, mitochondrial (UPS1, Q05776); Mitochondrial distribution and morphology protein 34 (MDM34, P53083); Phosphatidate cytidylyltransferase (CDS1, P38221); Mitochondrial distribution and morphology protein 35 (MDM35, O60200); Maintenance of mitochondrial morphology protein 1 (MMM1, P41800); Mitochondrial distribution and morphology protein 10 (MDM10, P18409); Mitochondrial distribution and morphology protein 12 (MDM12, Q92328); Cardiolipin synthase (CMP-forming) (CRD1, Q07560); lipase Cldp1 (CENPK1137D_3078, N1P9W4); transacylase Taz1p (CENPK1137D_1833, N1NWI7)

Metabolites:
(2E)-Hexadecenoyl-CoA; 1-MLCL(0:0/16:0/16:0/16:0); 1-palmitoylglycerol 3-phosphate; 2-MLCL(12:0/12:0/20:1(11Z)/0:0); CDP-DG(12:0/12:0); CDP-DG(16:0/16:0); CL(12:0/12:0/20:1(11Z)/22:1(11Z)); Coenzyme A; Cytidine monophosphate; Cytidine triphosphate; Glycerol 3-phosphate; Glycerone phosphate; Hydrogen Ion; NADP; NADPH; PA(12:0/12:0); PG(12:0/12:0); PGP(12:0/12:0); Palmityl-CoA; Phosphate; Pyrophosphate; Water

Summary:
The biosynthesis of cardiolipin (CL) begins in the endoplasmic reticulum. Glycerone phosphate interacts with an NADPH resulting in the release of NADP and glycerol 3-phosphate. Glycerol 3-phosphate reacts with glycerol-3-phosphate O-acyltransferase resulting in the release of 1-acyl-sn-glycerol 3-phosphate (lysophosphatidic acid or LysoPA). The resulting compound reacts with an acyl-CoA via lysophosphatidate acyltransferase, resulting in the release of a phosphatidic acid (PA or 1,2-diacyl-sn-glycerol 3-phosphate). Phosphatidic acid is transported to the mitochondrial outer membrane. Once in, it gets transported into the mitochondrial inner membrane. The phosphatidic acid reacts with cytidine triphosphate through a phosphatidate cytidyltransferase resulting in the release of a CDP-diacylglycerol (CDP-DG). The resulting compound reacts with a glycerol 3-phosphate through a CDP-diacylglycerol-glycerol-3-phosphate 3-phosphatidyltransferase resulting in the release of cytidine monophosphate and phosphatidylglycerophosphate (PGP). PGP reacts with phosphatidylglycerophosphatase GEP4 resulting in the release of phosphatidylglycerol (PG). PG reacts with a CDP-DG through a cardiolipin synthase resulting in the release of CL and cytidine monophosphate. Cardiolipin remodelling begins with the removal of an acyl chain to form 1-monolysocardiolipin (1-MLCL) via the lipase Cld1p. This is followed by the enzyme Taz1p transferring an acyl chain from a phospholipid (e.g. phosphatidylcholine) to reform cardiolipin.